One subsystem of iECOK1_1307 (pascalaldo/bigg_models_data), a genome-scale metabolic model of an organism or community that the file does not name: 331 reactions and 237 genes (part 1 of 2).
The model file names no subsystems; reactions are grouped by the subsystem or pathway that their identifiers have in BiGG, VMH, KEGG or MetaCyc, so a group may be only a fragment of its pathway.

reaction | equation | compartment | EC | gene rule | PMID
1,2 diacylglycerol transport via flipping (periplasm to cytoplasm, n-C12:0) | 1,2-Diacyl-sn-glycerol (didodecanoyl, n-C12:0) [periplasm] → 1,2-Diacyl-sn-glycerol (didodecanoyl, n-C12:0) [cytosol] | several | - | - | -
1,2 diacylglycerol transport via flipping (periplasm to cytoplasm, n-C14:0) | 1,2-Diacyl-sn-glycerol (ditetradecanoyl, n-C14:0) [periplasm] → 1,2-Diacyl-sn-glycerol (ditetradecanoyl, n-C14:0) [cytosol] | several | - | - | -
1,2 diacylglycerol transport via flipping (periplasm to cytoplasm, n-C14:1) | 1,2-Diacyl-sn-glycerol (ditetradec-7-enoyl, n-C14:1) [periplasm] → 1,2-Diacyl-sn-glycerol (ditetradec-7-enoyl, n-C14:1) [cytosol] | several | - | - | -
1,2 diacylglycerol transport via flipping (periplasm to cytoplasm, n-C16:0) | 1,2-Diacyl-sn-glycerol (dihexadecanoyl, n-C16:0) [periplasm] → 1,2-Diacyl-sn-glycerol (dihexadecanoyl, n-C16:0) [cytosol] | several | - | - | -
1,2 diacylglycerol transport via flipping (periplasm to cytoplasm, n-C16:1) | 1,2-Diacyl-sn-glycerol (dihexadec-9-enoyl, n-C16:1) [periplasm] → 1,2-Diacyl-sn-glycerol (dihexadec-9-enoyl, n-C16:1) [cytosol] | several | - | - | -
1,2 diacylglycerol transport via flipping (periplasm to cytoplasm, n-C18:0) | 1,2-Diacyl-sn-glycerol (dioctadecanoyl, n-C18:0) [periplasm] → 1,2-Diacyl-sn-glycerol (dioctadecanoyl, n-C18:0) [cytosol] | several | - | - | -
1,2 diacylglycerol transport via flipping (periplasm to cytoplasm, n-C18:1) | 1,2-Diacyl-sn-glycerol (dioctadec-11-enoyl, n-C18:1) [periplasm] → 1,2-Diacyl-sn-glycerol (dioctadec-11-enoyl, n-C18:1) [cytosol] | several | - | - | -
(R)-Propane-1,2-diol facilitated transport (periplasm) | (R)-Propane-1,2-diol [periplasm] ⇌ (R)-Propane-1,2-diol [cytosol] | several | - | - | -
(S)-Propane-1,2-diol facilitated transport (periplasm) | (S)-Propane-1,2-diol [periplasm] ⇌ (S)-Propane-1,2-diol [cytosol] | several | - | - | -
1,4-alpha-D-glucan transport via ABC system (periplasm) | 1,4-alpha-D-glucan [periplasm] + ATP [cytosol] + H2O [cytosol] → 1,4-alpha-D-glucan [cytosol] + ADP [cytosol] + H+ [cytosol] + Phosphate [cytosol] | several | - | ECOK1_4520 and ECOK1_4519 and ECOK1_4518 and ECOK1_4521 | -
2,3-diaminopropionate transport in via proton symport | 2,3-diaminopropionate [periplasm] + H+ [periplasm] → 2,3-diaminopropionate [cytosol] + H+ [cytosol] | several | - | - | -
2-Acyl-sn-glycero-3-phosphatidate (n-C12:0) transporter via facilitated diffusion (periplasm) | 2-dodecanoyl-sn-glycerol 3-phosphate [periplasm] → 2-dodecanoyl-sn-glycerol 3-phosphate [cytosol] | several | - | ECOK1_3239 | -
2-Acyl-sn-glycero-3-phosphatidate (n-C14:0) transporter via facilitated diffusion (periplasm) | 2-tetradecanoyl-sn-glycerol 3-phosphate [periplasm] → 2-tetradecanoyl-sn-glycerol 3-phosphate [cytosol] | several | - | ECOK1_3239 | -
2-Acyl-sn-glycero-3-phosphatidate (n-C14:1) transporter via facilitated diffusion (periplasm) | 2-tetradec-7-enoyl-sn-glycerol 3-phosphate [periplasm] → 2-tetradec-7-enoyl-sn-glycerol 3-phosphate [cytosol] | several | - | ECOK1_3239 | -
2-Acyl-sn-glycero-3-phosphatidate (n-C16:0) transporter via facilitated diffusion (periplasm) | 2-hexadecanoyl-sn-glycerol 3-phosphate [periplasm] → 2-hexadecanoyl-sn-glycerol 3-phosphate [cytosol] | several | - | ECOK1_3239 | -
2-Acyl-sn-glycero-3-phosphatidate (n-C16:1) transporter via facilitated diffusion (periplasm) | 2-hexadec-9-enoyl-sn-glycerol 3-phosphate [periplasm] → 2-hexadec-9-enoyl-sn-glycerol 3-phosphate [cytosol] | several | - | ECOK1_3239 | -
2-Acyl-sn-glycero-3-phosphatidate (n-C18:0) transporter via facilitated diffusion (periplasm) | 2-octadecanoyl-sn-glycerol 3-phosphate [periplasm] → 2-octadecanoyl-sn-glycerol 3-phosphate [cytosol] | several | - | ECOK1_3239 | -
2-Acyl-sn-glycero-3-phosphatidate (n-C18:1) transporter via facilitated diffusion (periplasm) | 2-octadec-11-enoyl-sn-glycerol 3-phosphate [periplasm] → 2-octadec-11-enoyl-sn-glycerol 3-phosphate [cytosol] | several | - | ECOK1_3239 | -
2-Acyl-sn-glycero-3-phosphoethanolamine (n-C12:0) transporter via facilitated diffusion (periplasm) | 2-Acyl-sn-glycero-3-phosphoethanolamine (n-C12:0) [periplasm] → 2-Acyl-sn-glycero-3-phosphoethanolamine (n-C12:0) [cytosol] | several | - | ECOK1_3239 | -
2-Acyl-sn-glycero-3-phosphoethanolamine (n-C14:0) transporter via facilitated diffusion (periplasm) | 2-Acyl-sn-glycero-3-phosphoethanolamine (n-C14:0) [periplasm] → 2-Acyl-sn-glycero-3-phosphoethanolamine (n-C14:0) [cytosol] | several | - | ECOK1_3239 | -
2-Acyl-sn-glycero-3-phosphoethanolamine (n-C14:1) transporter via facilitated diffusion (periplasm) | 2-Acyl-sn-glycero-3-phosphoethanolamine (n-C14:1) [periplasm] → 2-Acyl-sn-glycero-3-phosphoethanolamine (n-C14:1) [cytosol] | several | - | ECOK1_3239 | -
2-Acyl-sn-glycero-3-phosphoethanolamine (n-C16:0) transporter via facilitated diffusion (periplasm) | 2-Acyl-sn-glycero-3-phosphoethanolamine (n-C16:0) [periplasm] → 2-Acyl-sn-glycero-3-phosphoethanolamine (n-C16:0) [cytosol] | several | - | ECOK1_3239 | -
2-Acyl-sn-glycero-3-phosphoethanolamine (n-C16:1) transporter via facilitated diffusion (periplasm) | 2-Acyl-sn-glycero-3-phosphoethanolamine (n-C16:1) [periplasm] → 2-Acyl-sn-glycero-3-phosphoethanolamine (n-C16:1) [cytosol] | several | - | ECOK1_3239 | -
2-Acyl-sn-glycero-3-phosphoethanolamine (n-C18:0) transporter via facilitated diffusion (periplasm) | 2-Acyl-sn-glycero-3-phosphoethanolamine (n-C18:0) [periplasm] → 2-Acyl-sn-glycero-3-phosphoethanolamine (n-C18:0) [cytosol] | several | - | ECOK1_3239 | -
2-Acyl-sn-glycero-3-phosphoethanolamine (n-C18:1) transporter via facilitated diffusion (periplasm) | 2-Acyl-sn-glycero-3-phosphoethanolamine (n-C18:1) [periplasm] → 2-Acyl-sn-glycero-3-phosphoethanolamine (n-C18:1) [cytosol] | several | - | ECOK1_3239 | -
2-Acyl-sn-glycero-3-phosphoglycerol (n-C12:0) transporter via facilitated diffusion (periplasm) | 2-Acyl-sn-glycero-3-phosphoglycerol (n-C12:0) [periplasm] → 2-Acyl-sn-glycero-3-phosphoglycerol (n-C12:0) [cytosol] | several | - | ECOK1_3239 | -
2-Acyl-sn-glycero-3-phosphoglycerol (n-C14:0) transporter via facilitated diffusion (periplasm) | 2-Acyl-sn-glycero-3-phosphoglycerol (n-C14:0) [periplasm] → 2-Acyl-sn-glycero-3-phosphoglycerol (n-C14:0) [cytosol] | several | - | ECOK1_3239 | -
2-Acyl-sn-glycero-3-phosphoglycerol (n-C14:1) transporter via facilitated diffusion (periplasm) | 2-Acyl-sn-glycero-3-phosphoglycerol (n-C14:1) [periplasm] → 2-Acyl-sn-glycero-3-phosphoglycerol (n-C14:1) [cytosol] | several | - | ECOK1_3239 | -
2-Acyl-sn-glycero-3-phosphoglycerol (n-C16:0) transporter via facilitated diffusion (periplasm) | 2-Acyl-sn-glycero-3-phosphoglycerol (n-C16:0) [periplasm] → 2-Acyl-sn-glycero-3-phosphoglycerol (n-C16:0) [cytosol] | several | - | ECOK1_3239 | -
2-Acyl-sn-glycero-3-phosphoglycerol (n-C16:1) transporter via facilitated diffusion (periplasm) | 2-Acyl-sn-glycero-3-phosphoglycerol (n-C16:1) [periplasm] → 2-Acyl-sn-glycero-3-phosphoglycerol (n-C16:1) [cytosol] | several | - | ECOK1_3239 | -
2-Acyl-sn-glycero-3-phosphoglycerol (n-C18:0) transporter via facilitated diffusion (periplasm) | 2-Acyl-sn-glycero-3-phosphoglycerol (n-C18:0) [periplasm] → 2-Acyl-sn-glycero-3-phosphoglycerol (n-C18:0) [cytosol] | several | - | ECOK1_3239 | -
2-Acyl-sn-glycero-3-phosphoglycerol (n-C18:1) transporter via facilitated diffusion (periplasm) | 2-Acyl-sn-glycero-3-phosphoglycerol (n-C18:1) [periplasm] → 2-Acyl-sn-glycero-3-phosphoglycerol (n-C18:1) [cytosol] | several | - | ECOK1_3239 | -
3-hydroxypropionate transport via proton symport (periplasm) | 3-Hydroxypropanoate [cytosol] + H+ [cytosol] → 3-Hydroxypropanoate [periplasm] + H+ [periplasm] | several | - | - | -
5-Dehydro-D-gluconate transport via proton symport, reversible (periplasm) | 5-Dehydro-D-gluconate [periplasm] + H+ [periplasm] ⇌ 5-Dehydro-D-gluconate [cytosol] + H+ [cytosol] | several | - | ECOK1_4782 | -
5-Methylthio-D-ribose transport via proton symport (periplasm) | 5-Methylthio-D-ribose [cytosol] + H+ [cytosol] → 5-Methylthio-D-ribose [periplasm] + H+ [periplasm] | several | - | - | -
acetoacetate transport via proton symport  (periplasm) | Acetoacetate [periplasm] + H+ [periplasm] ⇌ Acetoacetate [cytosol] + H+ [cytosol] | several | - | ECOK1_2458 | -
acetaldehyde reversible transport (periplasm) | Acetaldehyde [periplasm] ⇌ Acetaldehyde [cytosol] | several | - | none (spontaneous) | -
N-Acetyl-D-glucosamine transport via PEP:Pyr PTS  (periplasm) | N-Acetyl-D-glucosamine [periplasm] + Phosphoenolpyruvate [cytosol] → N-Acetyl-D-glucosamine 6-phosphate [cytosol] + Pyruvate [cytosol] | several | - | (ECOK1_2734 and ECOK1_1208 and ECOK1_2732 and ECOK1_2733) or (ECOK1_0680 and ECOK1_2732 and ECOK1_2733) | -
pyruvate reversible transport via proton symport (periplasm) | H+ [periplasm] + Pyruvate [periplasm] ⇌ H+ [cytosol] + Pyruvate [cytosol] | several | - | - | -
N-acetyl-D-mannosamine transport via PTS  (periplasm) | N-Acetyl-D-mannosamine [periplasm] + Phosphoenolpyruvate [cytosol] → N-Acetyl-D-mannosamine 6-phosphate [cytosol] + Pyruvate [cytosol] | several | - | ECOK1_1934 and ECOK1_1935 and ECOK1_1936 and ECOK1_2732 and ECOK1_2733 | -
N-acetylmuramate transport via PEP:Pyr PTS (periplasm) | N-Acetylmuramate [periplasm] + Phosphoenolpyruvate [cytosol] → N-acetylmuramate 6-phosphate [cytosol] + Pyruvate [cytosol] | several | - | ECOK1_2734 and ECOK1_2744 and ECOK1_2732 and ECOK1_2733 | -
N-acetylneuraminate proton symport (periplasm) | N-Acetylneuraminate [periplasm] + H+ [periplasm] → N-Acetylneuraminate [cytosol] + H+ [cytosol] | several | - | ECOK1_3638 | -
O-Acetyl-L-serine export via facilitated transport | O-Acetyl-L-serine [cytosol] → O-Acetyl-L-serine [periplasm] | several | - | ECOK1_2922 or ECOK1_1687 | -
acetate reversible transport via proton symport (periplasm) | Acetate [periplasm] + H+ [periplasm] ⇌ Acetate [cytosol] + H+ [cytosol] | several | - | - | -
Na+/Acetate symport (periplasm) | Acetate [periplasm] + Sodium [periplasm] → Acetate [cytosol] + Sodium [cytosol] | several | - | ECOK1_4572 | -
adenine transport via proton symport (reversible) (periplasm) | Adenine [periplasm] + H+ [periplasm] ⇌ Adenine [cytosol] + H+ [cytosol] | several | - | ECOK1_4096 or ECOK1_4117 | -
adenosine transport in via proton symport (periplasm) | Adenosine [periplasm] + H+ [periplasm] → Adenosine [cytosol] + H+ [cytosol] | several | - | ECOK1_3353 or ECOK1_2708 | -
Adenosylcobalamin transport via ABC system (periplasm) | Adenosylcobalamin [periplasm] + ATP [cytosol] + H2O [cytosol] → Adenosylcobalamin [cytosol] + ADP [cytosol] + H+ [cytosol] + Phosphate [cytosol] | several | - | ECOK1_1831 and ECOK1_1829 and ECOK1_0161 | -
2-oxoglutarate reversible transport via symport (periplasm) | 2-Oxoglutarate [periplasm] + H+ [periplasm] ⇌ 2-Oxoglutarate [cytosol] + H+ [cytosol] | several | - | ECOK1_2930 | -
D-alanyl-D-alanine (DalaDala) transport via ABC system (periplasm) | D-Alanyl-D-alanine [periplasm] + ATP [cytosol] + H2O [cytosol] → ADP [cytosol] + D-Alanyl-D-alanine [cytosol] + H+ [cytosol] + Phosphate [cytosol] | several | - | ECOK1_3990 and ECOK1_3989 and ECOK1_3988 and ECOK1_3987 and ECOK1_3986 | -
L-alanine transport via ABC system (periplasm) | L-Alanine [periplasm] + ATP [cytosol] + H2O [cytosol] → ADP [cytosol] + L-Alanine [cytosol] + H+ [cytosol] + Phosphate [cytosol] | several | - | ECOK1_3876 and ECOK1_3877 and ECOK1_3879 and ECOK1_3883 and ECOK1_3878 | -
L-alanine transport in via proton symport (periplasm) | L-Alanine [periplasm] + H+ [periplasm] → L-Alanine [cytosol] + H+ [cytosol] | several | - | ECOK1_4728 | -
L-alanine transport in via sodium symport (periplasm) | L-Alanine [periplasm] + Sodium [periplasm] → L-Alanine [cytosol] + Sodium [cytosol] | several | - | ECOK1_0007 | -
allantoin transport in via proton symport (periplasm) | Allantoin [periplasm] + H+ [periplasm] ⇌ Allantoin [cytosol] + H+ [cytosol] | several | - | ECOK1_0493 | -
D-allose transport via ABC system (periplasm) | D-Allose [periplasm] + ATP [cytosol] + H2O [cytosol] → ADP [cytosol] + D-Allose [cytosol] + H+ [cytosol] + Phosphate [cytosol] | several | - | ECOK1_4600 and ECOK1_4601 and alsC | -
aerobactin transport via ABC system (periplasm) | Aerobactin [periplasm] + ATP [cytosol] + H2O [cytosol] → ADP [cytosol] + Aerobactin [cytosol] + H+ [cytosol] + Phosphate [cytosol] | several | - | ECOK1_0156 and ECOK1_0154 and ECOK1_0155 | -
arbutin transport via PEP:Pyr PTS (periplasm) | Arbutin [periplasm] + Phosphoenolpyruvate [cytosol] → Arbutin 6-phosphate [cytosol] + Pyruvate [cytosol] | several | - | (ECOK1_4170 and ECOK1_2732 and ECOK1_2733) or (ECOK1_3087 and ECOK1_2732 and ECOK1_2733) | -
L-ascorbate transport via PEP:Pyr PTS (periplasm) | L-Ascorbate [periplasm] + Phosphoenolpyruvate [cytosol] → L-ascorbate-6-phosphate [cytosol] + Pyruvate [cytosol] | several | - | ECOK1_2732 and ECOK1_2733 and ECOK1_4709 and ECOK1_4708 and ECOK1_4707 | -
L-asparagine transport via ABC system (periplasm) | L-Asparagine [periplasm] + ATP [cytosol] + H2O [cytosol] → ADP [cytosol] + L-Asparagine [cytosol] + H+ [cytosol] + Phosphate [cytosol] | several | - | - | -
L-asparagine reversible transport via proton symport (periplasm) | L-Asparagine [periplasm] + H+ [periplasm] ⇌ L-Asparagine [cytosol] + H+ [cytosol] | several | - | ECOK1_1615 | -
L-aspartate transport via ABC system (periplasm) | L-Aspartate [periplasm] + ATP [cytosol] + H2O [cytosol] → ADP [cytosol] + L-Aspartate [cytosol] + H+ [cytosol] + Phosphate [cytosol] | several | 3.6.3.21 | ECOK1_0658 and ECOK1_0657 and ECOK1_0656 and ECOK1_0655 | -
Aspartate transport via proton symport (2 H) (periplasm) | L-Aspartate [periplasm] + 2 H+ [periplasm] → L-Aspartate [cytosol] + 2 H+ [cytosol] | several | - | ECOK1_3968 | -
L-asparate transport via proton symport (3 H) (periplasm) | L-Aspartate [periplasm] + 3 H+ [periplasm] → L-Aspartate [cytosol] + 3 H+ [cytosol] | several | - | ECOK1_4650 or ECOK1_4634 | -
L-aspartate transport in via proton symport (periplasm) | L-Aspartate [periplasm] + H+ [periplasm] → L-Aspartate [cytosol] + H+ [cytosol] | several | - | ECOK1_4583 | -
beta-alanine transport in via proton symport (periplasm) | beta-Alanine [periplasm] + H+ [periplasm] → beta-Alanine [cytosol] + H+ [cytosol] | several | - | ECOK1_4728 | -
Biotin transport via proton symport (periplasm) | Biotin [periplasm] + H+ [periplasm] → Biotin [cytosol] + H+ [cytosol] | several | - | - | -
butanesulfonate transport via ABC system (periplasm) | ATP [cytosol] + butanesulfonate [periplasm] + H2O [cytosol] → ADP [cytosol] + butanesulfonate [cytosol] + H+ [cytosol] + Phosphate [cytosol] | several | - | (ECOK1_1003 and ECOK1_1000 and ECOK1_1001) or (ECOK1_0347 and ECOK1_0348 and ECOK1_0349) | -
Butyrate transport via proton symport, reversible (periplasm) | Butyrate (n-C4:0) [periplasm] + H+ [periplasm] ⇌ Butyrate (n-C4:0) [cytosol] + H+ [cytosol] | several | - | ECOK1_2458 | -
Cobinamide transport via ABC system (uptake, periplasm) | ATP [cytosol] + Cobinamide [periplasm] + H2O [cytosol] → ADP [cytosol] + Cobinamide [cytosol] + H+ [cytosol] + Phosphate [cytosol] | several | 3.6.3.33 | ECOK1_1831 and ECOK1_1829 and ECOK1_0161 | -
Cob(1)alamin transport via ABC system (periplasm) | ATP [cytosol] + Cob(I)alamin [periplasm] + H2O [cytosol] → ADP [cytosol] + Cob(I)alamin [cytosol] + H+ [cytosol] + Phosphate [cytosol] | several | 3.6.3.33 | ECOK1_1831 and ECOK1_1829 and ECOK1_0161 | -
L-Cysteinylglycine (Cys-Gly) transport via ABC system (periplasm) | ATP [cytosol] + Cys-Gly [periplasm] + H2O [cytosol] → ADP [cytosol] + Cys-Gly [cytosol] + H+ [cytosol] + Phosphate [cytosol] | several | - | ECOK1_3990 and ECOK1_3989 and ECOK1_3988 and ECOK1_3987 and ECOK1_3986 | -
choline transport via ABC system (periplasm) | ATP [cytosol] + Choline [periplasm] + H2O [cytosol] → ADP [cytosol] + Choline [cytosol] + H+ [cytosol] + Phosphate [cytosol] | several | - | ECOK1_2358 and ECOK1_2359 and ECOK1_2360 and ECOK1_2361 | -
choline transport via proton symport (periplasm) | Choline [periplasm] + H+ [periplasm] → Choline [cytosol] + H+ [cytosol] | several | - | ECOK1_0308 | -
chitobiose transport via PEP:Pyr PTS (periplasm) | N,N'-diacetylchitobiose [periplasm] + Phosphoenolpyruvate [cytosol] → diacetylchitobiose-6-phosphate [cytosol] + Pyruvate [cytosol] | several | - | ECOK1_2733 | -
CO2 transporter via diffusion (periplasm) | CO2 [periplasm] ⇌ CO2 [cytosol] | several | - | none (spontaneous) | -
coprogen transport via ABC system (periplasm) | ATP [cytosol] + coprogen [periplasm] + H2O [cytosol] → ADP [cytosol] + coprogen [cytosol] + H+ [cytosol] + Phosphate [cytosol] | several | - | ECOK1_0156 and ECOK1_0154 and ECOK1_0155 | -
L-carnitine transport via ABC system (periplasm) | ATP [cytosol] + L-Carnitine [periplasm] + H2O [cytosol] → ADP [cytosol] + L-Carnitine [cytosol] + H+ [cytosol] + Phosphate [cytosol] | several | - | ECOK1_3045 and ECOK1_3046 and ECOK1_3047 | -
L-carnitine outward transport (H+ antiport) | L-Carnitine [periplasm] + H+ [periplasm] ⇌ L-Carnitine [cytosol] + H+ [cytosol] | several | - | ECOK1_4623 | -
Carnitine/butyrobetaine antiporter (periplasm) | L-Carnitine [periplasm] + gamma-butyrobetaine [cytosol] → L-Carnitine [cytosol] + gamma-butyrobetaine [periplasm] | several | - | ECOK1_0039 | -
cytosine transport in via proton symport (periplasm) | Cytosine [periplasm] + H+ [periplasm] → Cytosine [cytosol] + H+ [cytosol] | several | - | ECOK1_0332 | -
crotonobetaine transport via ABC system (periplasm) | ATP [cytosol] + crotonobetaine [periplasm] + H2O [cytosol] → ADP [cytosol] + crotonobetaine [cytosol] + H+ [cytosol] + Phosphate [cytosol] | several | - | ECOK1_3045 and ECOK1_3046 and ECOK1_3047 | -
cronobetaine outward transport (H+ antiport) | crotonobetaine [periplasm] + H+ [periplasm] ⇌ crotonobetaine [cytosol] + H+ [cytosol] | several | - | ECOK1_4623 | -
D-cysteine uptake via ABC system (periplasm) | ATP [cytosol] + D-Cysteine [periplasm] + H2O [cytosol] → ADP [cytosol] + D-Cysteine [cytosol] + H+ [cytosol] + Phosphate [cytosol] | several | - | - | -
cytidine transport in via proton symport (periplasm) | Cytidine [periplasm] + H+ [periplasm] → Cytidine [cytosol] + H+ [cytosol] | several | - | ECOK1_2708 or ECOK1_3353 | -
deoxyadenosine transport in via proton symport (periplasm) | Deoxyadenosine [periplasm] + H+ [periplasm] → Deoxyadenosine [cytosol] + H+ [cytosol] | several | - | ECOK1_3353 or ECOK1_2708 | -
D-alanine transport in via proton symport (periplasm) | D-Alanine [periplasm] + H+ [periplasm] → D-Alanine [cytosol] + H+ [cytosol] | several | - | ECOK1_4728 | -
M-diaminopimelic acid ABC transport (periplasm) | meso-2,6-Diaminoheptanedioate [periplasm] + ATP [cytosol] + H2O [cytosol] → meso-2,6-Diaminoheptanedioate [cytosol] + ADP [cytosol] + H+ [cytosol] + Phosphate [cytosol] | several | - | - | -
deoxycytidine transport in via proton symport (periplasm) | Deoxycytidine [periplasm] + H+ [periplasm] → Deoxycytidine [cytosol] + H+ [cytosol] | several | - | ECOK1_2708 or ECOK1_3353 | -
2-dehydro-3-deoxy-D-gluconate transport via proton symport, reversible (periplasm) | 2-Dehydro-3-deoxy-D-gluconate [periplasm] + H+ [periplasm] ⇌ 2-Dehydro-3-deoxy-D-gluconate [cytosol] + H+ [cytosol] | several | - | ECOK1_4378 | -
deoxyguanosine transport in via proton symport (periplasm) | Deoxyguanosine [periplasm] + H+ [periplasm] → Deoxyguanosine [cytosol] + H+ [cytosol] | several | - | ECOK1_3353 | -
Dihydroxyacetone transport via facilitated diffusion (periplasm) | Dihydroxyacetone [periplasm] ⇌ Dihydroxyacetone [cytosol] | several | - | - | -
deoxyinosine transport in via proton symport (periplasm) | Deoxyinosine [periplasm] + H+ [periplasm] → Deoxyinosine [cytosol] + H+ [cytosol] | several | - | ECOK1_3353 | -
Dimethyl sulfoxide transport via diffusion (periplasm) | Dimethyl sulfoxide [periplasm] ⇌ Dimethyl sulfoxide [cytosol] | several | - | none (spontaneous) | -
D-serine transport in via proton symport (periplasm) | H+ [periplasm] + D-Serine [periplasm] → H+ [cytosol] + D-Serine [cytosol] | several | - | ECOK1_4728 | -
deoxyuridine transport in via proton symport (periplasm) | Deoxyuridine [periplasm] + H+ [periplasm] → Deoxyuridine [cytosol] + H+ [cytosol] | several | - | ECOK1_3353 or ECOK1_2708 | -
ethanolamine transport in via proton symport | Ethanolamine [periplasm] + H+ [periplasm] → Ethanolamine [cytosol] + H+ [cytosol] | several | - | - | -
ethanesulfonate transport via ABC system (periplasm) | ATP [cytosol] + ethanesulfonate [periplasm] + H2O [cytosol] → ADP [cytosol] + ethanesulfonate [cytosol] + H+ [cytosol] + Phosphate [cytosol] | several | - | ECOK1_1003 and ECOK1_1000 and ECOK1_1001 | -
ethanol reversible transport via diffusion (periplasm) | Ethanol [periplasm] ⇌ Ethanol [cytosol] | several | - | none (spontaneous) | -
Fructose-6-phosphate transport via phosphate antiport (periplasm) | D-Fructose 6-phosphate [periplasm] + 2 Phosphate [cytosol] → D-Fructose 6-phosphate [cytosol] + 2 Phosphate [periplasm] | several | - | ECOK1_4119 | -
formaldehyde transport via diffusion (periplasm) | Formaldehyde [periplasm] ⇌ Formaldehyde [cytosol] | several | - | none (spontaneous) | -
enterochelin transport (secretion) | Enterochelin [cytosol] + H+ [periplasm] → Enterochelin [periplasm] + H+ [cytosol] | several | - | ECOK1_0603 | -
Fructose transport via PEP:Pyr PTS (f6p generating) (periplasm) | D-Fructose [periplasm] + Phosphoenolpyruvate [cytosol] → D-Fructose 6-phosphate [cytosol] + Pyruvate [cytosol] | several | - | ECOK1_1934 and ECOK1_1935 and ECOK1_1936 and ECOK1_2732 and ECOK1_2733 | -
D-fructose transport via PEP:Pyr PTS (periplasm) | D-Fructose [periplasm] + Phosphoenolpyruvate [cytosol] → D-Fructose 1-phosphate [cytosol] + Pyruvate [cytosol] | several | - | ECOK1_2399 and ECOK1_2401 and ECOK1_2732 and ECOK1_2733 | -
L-fucose transport via proton symport (periplasm) | L-Fucose [periplasm] + H+ [periplasm] ⇌ L-Fucose [cytosol] + H+ [cytosol] | several | - | ECOK1_3177 | -
Fumarate transport via proton symport (2 H) (periplasm) | Fumarate [periplasm] + 2 H+ [periplasm] → Fumarate [cytosol] + 2 H+ [cytosol] | several | - | ECOK1_3968 | -
Fumarate transport via proton symport (3 H) (periplasm) | Fumarate [periplasm] + 3 H+ [periplasm] → Fumarate [cytosol] + 3 H+ [cytosol] | several | - | ECOK1_4650 or ECOK1_4634 or ECOK1_0632 | -
sn-glycerol-3-phosphocholine transport via ABC system (periplasm) | ATP [cytosol] + sn-Glycero-3-phosphocholine [periplasm] + H2O [cytosol] → ADP [cytosol] + sn-Glycero-3-phosphocholine [cytosol] + H+ [cytosol] + Phosphate [cytosol] | several | - | ECOK1_3874 and ECOK1_3875 and ECOK1_3872 and ECOK1_3873 | -
sn-glycerol-3-phosphoethanolamine transport via ABC system (periplasm) | ATP [cytosol] + sn-Glycero-3-phosphoethanolamine [periplasm] + H2O [cytosol] → ADP [cytosol] + sn-Glycero-3-phosphoethanolamine [cytosol] + H+ [cytosol] + Phosphate [cytosol] | several | - | ECOK1_3874 and ECOK1_3875 and ECOK1_3872 and ECOK1_3873 | -
sn-glycerol-3-phosphoglycerol transport via ABC system (periplasm) | ATP [cytosol] + Glycerophosphoglycerol [periplasm] + H2O [cytosol] → ADP [cytosol] + Glycerophosphoglycerol [cytosol] + H+ [cytosol] + Phosphate [cytosol] | several | - | ECOK1_3874 and ECOK1_3875 and ECOK1_3872 and ECOK1_3873 | -
sn-glycerol-3-phosphoethanolamine transport via ABC system (periplasm) | ATP [cytosol] + sn-Glycero-3-phospho-1-inositol [periplasm] + H2O [cytosol] → ADP [cytosol] + sn-Glycero-3-phospho-1-inositol [cytosol] + H+ [cytosol] + Phosphate [cytosol] | several | - | ECOK1_3874 and ECOK1_3875 and ECOK1_3872 and ECOK1_3873 | -
sn-glycerol-3-phosphoserine transport via ABC system (periplasm) | ATP [cytosol] + Glycerophosphoserine [periplasm] + H2O [cytosol] → ADP [cytosol] + Glycerophosphoserine [cytosol] + H+ [cytosol] + Phosphate [cytosol] | several | - | ECOK1_3874 and ECOK1_3875 and ECOK1_3872 and ECOK1_3873 | -
Glucose-6-phosphate transport via phosphate antiport (periplasm) | D-Glucose 6-phosphate [periplasm] + 2 Phosphate [cytosol] → D-Glucose 6-phosphate [cytosol] + 2 Phosphate [periplasm] | several | - | ECOK1_4119 | -
D-galactonate transport via proton symport (periplasm) | D-Galactonate [periplasm] + H+ [periplasm] → D-Galactonate [cytosol] + H+ [cytosol] | several | - | ECOK1_4139 | -
D-galactarte transport via proton symport, reversible (periplasm) | D-Galactarate [periplasm] + H+ [periplasm] ⇌ D-Galactarate [cytosol] + H+ [cytosol] | several | - | ECOK1_3164 or ECOK1_3550 | -
Galactitol transport via PEP:Pyr PTS (periplasm) | Galactitol [periplasm] + Phosphoenolpyruvate [cytosol] → Galactitol 1-phosphate [cytosol] + Pyruvate [cytosol] | several | - | ECOK1_2323 and ECOK1_2322 and ECOK1_2321 and ECOK1_2732 and ECOK1_2733 | -
D-galacturonate transport via proton symport, reversible (periplasm) | D-Galacturonate [periplasm] + H+ [periplasm] ⇌ D-Galacturonate [cytosol] + H+ [cytosol] | several | - | ECOK1_3523 | -
D-galactose transport via ABC system (periplasm) | ATP [cytosol] + D-Galactose [periplasm] + H2O [cytosol] → ADP [cytosol] + D-Galactose [cytosol] + H+ [cytosol] + Phosphate [cytosol] | several | 3.6.3.17 | (ECOK1_2380 and ECOK1_2381 and ECOK1_2379) or (ECOK1_4746 and ECOK1_4743 and ECOK1_4744 and ECOK1_4745) | -
D-galactose transport in via proton symport (periplasm) | D-Galactose [periplasm] + H+ [periplasm] → D-Galactose [cytosol] + H+ [cytosol] | several | - | ECOK1_3331 | -
D-Glucosamine 6-phosphate transport via phosphate antiport (periplasm) | D-Glucosamine 6-phosphate [periplasm] + 2 Phosphate [cytosol] → D-Glucosamine 6-phosphate [cytosol] + 2 Phosphate [periplasm] | several | - | ECOK1_4119 | -
D-glucosamine transport via PEP:Pyr PTS (periplasm) | D-Glucosamine [periplasm] + Phosphoenolpyruvate [cytosol] → D-Glucosamine 6-phosphate [cytosol] + Pyruvate [cytosol] | several | - | ECOK1_1934 and ECOK1_1935 and ECOK1_1936 and ECOK1_2732 and ECOK1_2733 | -
D-gluconate transport via proton symport, reversible (periplasm) | D-Gluconate [periplasm] + H+ [periplasm] ⇌ D-Gluconate [cytosol] + H+ [cytosol] | several | - | ECOK1_3860 or ECOK1_3830 or ECOK1_4782 | -
D-glucarate transport via proton symport, reversible (periplasm) | D-Glucarate [periplasm] + H+ [periplasm] ⇌ D-Glucarate [cytosol] + H+ [cytosol] | several | - | ECOK1_3550 or ECOK1_3164 | -
D-glucuronate transport via proton symport, reversible (periplasm) | D-Glucuronate [periplasm] + H+ [periplasm] ⇌ D-Glucuronate [cytosol] + H+ [cytosol] | several | - | ECOK1_4378 or ECOK1_3523 | -
D-glucose transport via ABC system (periplasm) | ATP [cytosol] + D-Glucose [periplasm] + H2O [cytosol] → ADP [cytosol] + D-Glucose [cytosol] + H+ [cytosol] + Phosphate [cytosol] | several | 3.6.3.17 | ECOK1_2380 and ECOK1_2381 and ECOK1_2379 | -
D-glucose transport via PEP:Pyr PTS (periplasm) | D-Glucose [periplasm] + Phosphoenolpyruvate [cytosol] → D-Glucose 6-phosphate [cytosol] + Pyruvate [cytosol] | several | - | (ECOK1_2734 and ECOK1_1739 and ECOK1_2732 and ECOK1_2733) or (ECOK1_2734 and ECOK1_1208 and ECOK1_2732 and ECOK1_2733) or (ECOK1_1934 and ECOK1_1935 and ECOK1_1936 and ECOK1_2732 and ECOK1_2733) | -
D-glucose transport in via proton symport (periplasm) | D-Glucose [periplasm] + H+ [periplasm] → D-Glucose [cytosol] + H+ [cytosol] | several | - | ECOK1_3331 | -
L-glutamine transport via ABC system (periplasm) | ATP [cytosol] + L-Glutamine [periplasm] + H2O [cytosol] → ADP [cytosol] + L-Glutamine [cytosol] + H+ [cytosol] + Phosphate [cytosol] | several | 3.6.3.21 | ECOK1_0814 and ECOK1_0813 and ECOK1_0812 | -
L-glutamate transport via ABC system (periplasm) | ATP [cytosol] + L-Glutamate [periplasm] + H2O [cytosol] → ADP [cytosol] + L-Glutamate [cytosol] + H+ [cytosol] + Phosphate [cytosol] | several | 3.6.3.21 | ECOK1_0658 and ECOK1_0657 and ECOK1_0656 and ECOK1_0655 | -
4-aminobutyrate/glutamate antiport (periplasm) | 4-Aminobutanoate [cytosol] + L-Glutamate [periplasm] ⇌ 4-Aminobutanoate [periplasm] + L-Glutamate [cytosol] | several | - | ECOK1_1646 | -
4-aminobutyrate transport in via proton symport (periplasm) | 4-Aminobutanoate [periplasm] + H+ [periplasm] → 4-Aminobutanoate [cytosol] + H+ [cytosol] | several | - | ECOK1_3029 | -
L-glutamate transport via proton symport, reversible (periplasm) | L-Glutamate [periplasm] + H+ [periplasm] ⇌ L-Glutamate [cytosol] + H+ [cytosol] | several | - | ECOK1_4583 | -
Na+/glutamate symport (periplasm) | L-Glutamate [periplasm] + Sodium [periplasm] → L-Glutamate [cytosol] + Sodium [cytosol] | several | - | ECOK1_4095 | -
Glyceraldehyde facilitated diffusion (periplasm) | D-Glyceraldehyde [periplasm] ⇌ D-Glyceraldehyde [cytosol] | several | - | ECOK1_4395 | -
Glycine betaine transport via ABC system (periplasm) | ATP [cytosol] + Glycine betaine [periplasm] + H2O [cytosol] → ADP [cytosol] + Glycine betaine [cytosol] + H+ [cytosol] + Phosphate [cytosol] | several | - | ECOK1_2358 and ECOK1_2359 and ECOK1_2360 and ECOK1_2361 | -
Glycine betaine transport via proton symport (periplasm) | Glycine betaine [periplasm] + H+ [periplasm] → Glycine betaine [cytosol] + H+ [cytosol] | several | - | ECOK1_4623 | -
sn-Glycerol 2-phosphate transport via ABC system (periplasm) | ATP [cytosol] + Glycerol 2-phosphate [periplasm] + H2O [cytosol] → ADP [cytosol] + Glycerol 2-phosphate [cytosol] + H+ [cytosol] + Phosphate [cytosol] | several | - | ECOK1_3874 and ECOK1_3875 and ECOK1_3872 and ECOK1_3873 | -
sn-Glycerol 3-phosphate transport via ABC system (periplasm) | ATP [cytosol] + Glycerol 3-phosphate [periplasm] + H2O [cytosol] → ADP [cytosol] + Glycerol 3-phosphate [cytosol] + H+ [cytosol] + Phosphate [cytosol] | several | 3.6.3.20 | ECOK1_3874 and ECOK1_3875 and ECOK1_3872 and ECOK1_3873 | -
Glycerol-3-phosphate : phosphate antiporter (periplasm) | Glycerol 3-phosphate [periplasm] + Phosphate [cytosol] → Glycerol 3-phosphate [cytosol] + Phosphate [periplasm] | several | - | ECOK1_2474 | -
D-glycerate transport via proton symport, reversible (periplasm) | (R)-Glycerate [periplasm] + H+ [periplasm] ⇌ (R)-Glycerate [cytosol] + H+ [cytosol] | several | - | ECOK1_3164 or ECOK1_3550 | -
glycolate transport via proton symport, reversible (periplasm) | Glycolate [periplasm] + H+ [periplasm] ⇌ Glycolate [cytosol] + H+ [cytosol] | several | - | ECOK1_3386 | -
glycolate transport via sodium symport (periplasm) | Glycolate [periplasm] + Sodium [periplasm] → Glycolate [cytosol] + Sodium [cytosol] | several | - | ECOK1_4572 | -
glycerol transport via channel (periplasm) | Glycerol [cytosol] ⇌ Glycerol [periplasm] | several | - | ECOK1_4395 (can also be spontaneous) | -
glycine transport in via proton symport (periplasm) | Glycine [periplasm] + H+ [periplasm] → Glycine [cytosol] + H+ [cytosol] | several | - | ECOK1_4728 | -
glycine transport in via sodium symport (periplasm) | Glycine [periplasm] + Sodium [periplasm] → Glycine [cytosol] + Sodium [cytosol] | several | - | ECOK1_0007 | -
guanosine transport in via proton symport (periplasm) | Guanosine [periplasm] + H+ [periplasm] → Guanosine [cytosol] + H+ [cytosol] | several | - | ECOK1_3353 | -
guanine transport in via proton symport (periplasm) | Guanine [periplasm] + H+ [periplasm] → Guanine [cytosol] + H+ [cytosol] | several | - | ECOK1_4096 | -
Guanine transport via diffusion (periplasm) | Guanine [periplasm] ⇌ Guanine [cytosol] | several | - | - | -
H2O transport via diffusion (periplasm) | H2O [periplasm] ⇌ H2O [cytosol] | several | - | ECOK1_0877 (can also be spontaneous) | -
h2s transport (periplasm) | Hydrogen sulfide [cytosol] → Hydrogen sulfide [periplasm] | several | - | none (spontaneous) | -
hydrogen transport diffusion (periplasm) | H2 [periplasm] ⇌ H2 [cytosol] | several | - | none (spontaneous) | -
hexanoate transport via proton symport, reversible (periplasm) | H+ [periplasm] + Hexanoate (n-C6:0) [periplasm] ⇌ H+ [cytosol] + Hexanoate (n-C6:0) [cytosol] | several | - | ECOK1_2458 | -
L-histidine transport via ABC system (periplasm) | ATP [cytosol] + H2O [cytosol] + L-Histidine [periplasm] → ADP [cytosol] + H+ [cytosol] + L-Histidine [cytosol] + Phosphate [cytosol] | several | 3.6.3.21 | ECOK1_2542 and ECOK1_2540 and ECOK1_2539 and ECOK1_2541 | -
L-histidine reversible transport via proton symport (periplasm) | H+ [periplasm] + L-Histidine [periplasm] ⇌ H+ [cytosol] + L-Histidine [cytosol] | several | - | ECOK1_0111 | -
L-homoserineserine efflux via proton symport | H+ [periplasm] + L-Homoserine [cytosol] → H+ [cytosol] + L-Homoserine [periplasm] | several | - | ECOK1_0816 or ECOK1_4274 | -
Hypoxanthine transport (periplasm) | Hypoxanthine [periplasm] ⇌ Hypoxanthine [cytosol] | several | - | - | -
L-idonate transport via proton symport, reversible (periplasm) | H+ [periplasm] + L-Idonate [periplasm] ⇌ H+ [cytosol] + L-Idonate [cytosol] | several | 3.6.3 | ECOK1_4782 | -
L-isoleucine transport via ABC system (periplasm) | ATP [cytosol] + H2O [cytosol] + L-Isoleucine [periplasm] → ADP [cytosol] + H+ [cytosol] + L-Isoleucine [cytosol] + Phosphate [cytosol] | several | - | ECOK1_3876 and ECOK1_3877 and ECOK1_3879 and ECOK1_3883 and ECOK1_3878 | -
L-isoleucine reversible transport via proton symport (periplasm) | H+ [periplasm] + L-Isoleucine [periplasm] ⇌ H+ [cytosol] + L-Isoleucine [cytosol] | several | - | ECOK1_0381 | -
Na+/myo-inositol symporter (periplasm) | myo-Inositol [periplasm] + Sodium [periplasm] → myo-Inositol [cytosol] + Sodium [cytosol] | several | - | ECOK1_4132 | -
inosine transport in via proton symport (periplasm) | H+ [periplasm] + Inosine [periplasm] → H+ [cytosol] + Inosine [cytosol] | several | - | ECOK1_3353 | -
isethionate transport via ABC system (periplasm) | ATP [cytosol] + H2O [cytosol] + Isethionic acid [periplasm] → ADP [cytosol] + H+ [cytosol] + Isethionic acid [cytosol] + Phosphate [cytosol] | several | - | (ECOK1_0347 and ECOK1_0348 and ECOK1_0349) or (ECOK1_1003 and ECOK1_1000 and ECOK1_1001) | -
KDO(2)-lipid IV A transport via ABC system (periplasm) | ATP [cytosol] + H2O [cytosol] + KDO(2)-lipid IV(A) [cytosol] → ADP [cytosol] + H+ [cytosol] + KDO(2)-lipid IV(A) [periplasm] + Phosphate [cytosol] | several | - | ECOK1_0981 | -
L-alanyl-D-glutamate transport in via proton symport (periplasm) | L-alanine-D-glutamate [periplasm] + H+ [periplasm] → L-alanine-D-glutamate [cytosol] + H+ [cytosol] | several | - | ECOK1_1752 or ECOK1_3928 or ECOK1_4642 or ECOK1_0712 | -
L-alanyl-L-glutamate transport in via proton symport (periplasm) | L-alanine-L-glutamate [periplasm] + H+ [periplasm] → L-alanine-L-glutamate [cytosol] + H+ [cytosol] | several | - | ECOK1_1752 or ECOK1_3928 or ECOK1_4642 or ECOK1_0712 | -
L-leucine transport via ABC system (periplasm) | ATP [cytosol] + H2O [cytosol] + L-Leucine [periplasm] → ADP [cytosol] + H+ [cytosol] + L-Leucine [cytosol] + Phosphate [cytosol] | several | - | (ECOK1_3876 and ECOK1_3877 and ECOK1_3879 and ECOK1_3883 and ECOK1_3878) or (ECOK1_3876 and ECOK1_3877 and ECOK1_3879 and ECOK1_3880 and ECOK1_3878) | -
L-leucine reversible transport via proton symport (periplasm) | H+ [periplasm] + L-Leucine [periplasm] ⇌ H+ [cytosol] + L-Leucine [cytosol] | several | - | ECOK1_0381 | -
Lipoate transport via proton symport (periplasm) | H+ [periplasm] + Lipoate [periplasm] → H+ [cytosol] + Lipoate [cytosol] | several | - | - | -
L-Lyxose transport via proton symport (periplasm) | H+ [periplasm] + L-Lyxose [periplasm] → H+ [cytosol] + L-Lyxose [cytosol] | several | - | ECOK1_4374 | -
D-Malate transport via proton symport (2 H) (periplasm) | 2 H+ [periplasm] + D-Malate [periplasm] → 2 H+ [cytosol] + D-Malate [cytosol] | several | - | ECOK1_3968 | -

Subsystem: Transport, Inner Membrane